Metabolic pathways - Methanococcus maripaludis S2 (part 4 of 4)
KEGG pathway mmp01100
Organism: Methanococcus maripaludis S2 (Prokaryotes > Archaea > Methanobacteriota > Methanococcus)
Derived from the reference map by orthology, which does not show that the pathway is active here.

Further reactions
* L-Arogenate <=> L-Phenylalanine. L-Arogenate <=> L-Phenylalanine + H2O + CO2 (R00691, EC 4.2.1.51). Catalysed by prephenate dehydratase: pheA.
* Starch <=> D-Glucose 1-phosphate. Starch + Orthophosphate <=> Amylose + D-Glucose 1-phosphate (R02111, EC 2.4.1.1). Catalysed by glycogen phosphorylase: glgP (MMP1220).
* D-Ribose 5-phosphate <=> 5-Phospho-alpha-D-ribose 1-diphosphate. ATP + D-Ribose 5-phosphate <=> AMP + 5-Phospho-alpha-D-ribose 1-diphosphate (R01049, EC 2.7.6.1). Catalysed by ribose-phosphate pyrophosphokinase: prsA (MMP0410).
* D-Ribose 5-phosphate + D-Glyceraldehyde 3-phosphate + L-Glutamine <=> Pyridoxal phosphate. D-Ribose 5-phosphate + D-Glyceraldehyde 3-phosphate + L-Glutamine <=> Pyridoxal phosphate + L-Glutamate + 3 H2O + Orthophosphate (R10089, EC 4.3.3.6). Catalysed by pyridoxal 5'-phosphate synthase pdxS subunit: MMP0103; pyridoxal 5'-phosphate synthase pdxT subunit: MMP1656.
* 2-Oxoadipate <=> Glutaryl-CoA. 2-Oxoadipate + CoA + NAD+ <=> Glutaryl-CoA + CO2 + NADH + H+ (R01933, EC 1.2.1.-). Catalysed by dihydrolipoyl dehydrogenase: MMP1332.
* Retinol <=> Retinal. Retinol + NAD+ <=> Retinal + NADH + H+ (R02124, EC 1.1.1.1). Catalysed by alcohol dehydrogenase: MMP0802.
* L-Glutamate <=> L-Glutamine. L-Glutamine + H2O <=> L-Glutamate + Ammonia (R00256, EC 3.5.1.2, 6.3.5.5). Catalysed by carbamoyl-phosphate synthase large subunit: carB; carbamoyl-phosphate synthase small subunit: carA; phosphoribosylformylglycinamidine synthase subunit PurQ / glutaminase: purQ.
* (4R)-4-Hydroxy-2-oxoglutarate <=> L-erythro-4-Hydroxyglutamate. L-erythro-4-Hydroxyglutamate + 2-Oxoglutarate <=> (4R)-4-Hydroxy-2-oxoglutarate + L-Glutamate (R05052, EC 2.6.1.1). Catalysed by aspartate aminotransferase: MMP1072.
* Ammonia <=> Hydroxylamine. Ammonia + NAD+ + H2O <=> Hydroxylamine + NADH + H+ (R00143, EC 1.7.99.1). Catalysed by hydroxylamine reductase: MMP0720.
* Acetate <=> Acetyl-CoA. ATP + Acetate + CoA <=> ADP + Acetyl-CoA + Orthophosphate (R00229, EC 6.2.1.13). Catalysed by acetate---CoA ligase (ADP-forming): acd (MMP0253).
* Acetate <=> Acetyl adenylate. ATP + Acetate <=> Diphosphate + Acetyl adenylate (R00316, EC 6.2.1.1). Catalysed by acetyl-CoA synthetase: acsA, MMP1274.
* Acetyl adenylate <=> Acetyl-CoA. Acetyl adenylate + CoA <=> AMP + Acetyl-CoA (R00236, EC 6.2.1.1). Catalysed by acetyl-CoA synthetase: acsA, MMP1274.
* Pyruvate <=> L-Cysteine. L-Cysteine + H2O <=> Hydrogen sulfide + Pyruvate + Ammonia (R00782, EC 4.4.1.28). Catalysed by L-cysteine desulfidase: MMP1468.
* L-Cysteate <=> 3-Sulfopyruvate. L-Cysteate + 2-Oxoglutarate <=> 3-Sulfopyruvate + L-Glutamate (R02433, EC 2.6.1.1). Catalysed by aspartate aminotransferase: MMP1072.
* L-Cysteine <=> D-Cysteine (R00903, EC 5.1.1.10). Catalysed by amino-acid racemase: MMP0739.
* 3-Sulfinylpyruvate <=> 3-Sulfino-L-alanine. 3-Sulfino-L-alanine + 2-Oxoglutarate <=> 3-Sulfinylpyruvate + L-Glutamate (R02619, EC 2.6.1.1). Catalysed by aspartate aminotransferase: MMP1072.
* Mercaptopyruvate <=> L-Cysteine. L-Cysteine + 2-Oxoglutarate <=> Mercaptopyruvate + Glutamate (R00896, EC 2.6.1.1). Catalysed by aspartate aminotransferase: MMP1072.
* Phosphoenolpyruvate <=> Pyruvate. Nucleoside triphosphate + Pyruvate <=> NDP + Phosphoenolpyruvate (R02320, EC 2.7.1.40). Catalysed by pyruvate kinase: MMP1605.
* Phosphoenolpyruvate <=> Enolpyruvoyl-2-diphospho-5'-guanosine. Phosphoenolpyruvate + GTP <=> Enolpyruvoyl-2-diphospho-5'-guanosine + Diphosphate (R12646, EC 2.7.7.105). Catalysed by 2-phospho-L-lactate/phosphoenolpyruvate guanylyltransferase: MMP0117.
* Enolpyruvoyl-2-diphospho-5'-guanosine <=> Dehydro coenzyme F420-0. Enolpyruvoyl-2-diphospho-5'-guanosine + 7,8-Didemethyl-8-hydroxy-5-deazariboflavin <=> GMP + Dehydro coenzyme F420-0 (R12648, EC 2.7.8.28). Catalysed by LPPG:FO 2-phospho-L-lactate transferase: cofD.
* Glyoxylate <=> Glycolate. Glycolate + NAD+ <=> Glyoxylate + NADH + H+ (R00717, EC 1.1.1.29). Catalysed by glycerate dehydrogenase: MMP0870.
* 2-Oxoglutarate <=> Succinyl-CoA. 2-Oxoglutarate + CoA + NAD+ <=> Succinyl-CoA + CO2 + NADH + H+ (R08549, EC 1.2.1.105). Catalysed by dihydrolipoyl dehydrogenase: MMP1332.
* D-Glutamate <=> D-Glutamine. D-Glutamine + H2O <=> D-Glutamate + Ammonia (R01579, EC 3.5.1.2). Catalysed by phosphoribosylformylglycinamidine synthase subunit PurQ / glutaminase: purQ.
* L-Glutamine <=> D-Glutamine (R00579, EC 5.1.1.10). Catalysed by amino-acid racemase: MMP0739.
* 5'-Methylthioadenosine <=> 5'-S-Methyl-5'-thioinosine. 5'-Methylthioadenosine + H2O <=> 5'-S-Methyl-5'-thioinosine + Ammonia (R09660, EC 3.5.4.31). Catalysed by 5-methylthioadenosine/S-adenosylhomocysteine deaminase: MMP0378, trzA (MMP1491).
* 5'-S-Methyl-5'-thioinosine <=> S-Methyl-5-thio-D-ribose 1-phosphate. 5'-S-Methyl-5'-thioinosine + Orthophosphate <=> Hypoxanthine + S-Methyl-5-thio-D-ribose 1-phosphate (R09668, EC 2.4.2.44). Catalysed by 5'-methylthioinosine phosphorylase: mtaP (MMP0185).
* Itaconate <=> Itaconyl-CoA. ATP + Itaconate + CoA <=> ADP + Orthophosphate + Itaconyl-CoA (R02404, EC 6.2.1.5). Catalysed by succinyl-CoA synthetase alpha subunit: sucD; succinyl-CoA synthetase beta subunit: sucC.
* D-Fructose 1,6-bisphosphate <=> 6-Deoxy-5-ketofructose 1-phosphate. Methylglyoxal + D-Fructose 1,6-bisphosphate <=> D-Glyceraldehyde 3-phosphate + 6-Deoxy-5-ketofructose 1-phosphate (R10049, EC 2.2.1.11). Catalysed by fructose-bisphosphate aldolase / 6-deoxy-5-ketofructose 1-phosphate synthase: MMP0293.
* 6-Deoxy-5-ketofructose 1-phosphate <=> 2-Amino-3,7-dideoxy-D-threo-hept-6-ulosonic acid. L-Aspartate 4-semialdehyde + 6-Deoxy-5-ketofructose 1-phosphate <=> 2-Amino-3,7-dideoxy-D-threo-hept-6-ulosonic acid + Hydroxypyruvaldehyde phosphate (R08568, EC 2.2.1.10). Catalysed by fructose-bisphosphate aldolase / 2-amino-3,7-dideoxy-D-threo-hept-6-ulosonate synthase: MMP0686.
* 2-Amino-3,7-dideoxy-D-threo-hept-6-ulosonic acid <=> 3-Dehydroquinate. 2-Amino-3,7-dideoxy-D-threo-hept-6-ulosonic acid + H2O + NAD+ <=> 3-Dehydroquinate + Ammonia + NADH + H+ (R08569, EC 1.4.1.24). Catalysed by 3-dehydroquinate synthase II: MMP0006.
* GDP <=> GTP. GTP + Pyruvate <=> GDP + Phosphoenolpyruvate (R00430, EC 2.7.1.40). Catalysed by pyruvate kinase: MMP1605.
* GTP <=> 3',5'-Cyclic GMP. GTP <=> 3',5'-Cyclic GMP + Diphosphate (R00434, EC 4.6.1.1). Catalysed by adenylate cyclase, class 2: MMP1064.
* GMP <=> Guanosine. ATP + Guanosine <=> ADP + GMP (R01228, EC 2.7.1.73). Catalysed by nucleoside kinase: MMP0418.
* Xanthosine 5'-phosphate <=> Xanthosine. Xanthosine 5'-phosphate + H2O <=> Xanthosine + Orthophosphate (R02719, EC 3.1.3.5). Catalysed by 5'/3'-nucleotidase: surE.
* dGTP <=> dGMP. dGTP + H2O <=> dGMP + Diphosphate (R01855, EC 3.6.1.-). Catalysed by XTP/dITP diphosphohydrolase: MMP0214.
* Deoxyguanosine <=> dGMP. dGMP + H2O <=> Deoxyguanosine + Orthophosphate (R01968, EC 3.1.3.5). Catalysed by 5'/3'-nucleotidase: surE.
* GTP <=> 2-Amino-5-formylamino-6-(5-phospho-D-ribosylamino)pyrimidin-4(3H)-one. GTP + 3 H2O <=> 2-Amino-5-formylamino-6-(5-phospho-D-ribosylamino)pyrimidin-4(3H)-one + 2 Orthophosphate (R07306, EC 3.5.4.29). Catalysed by GTP cyclohydrolase IIa: gch3 (MMP0405).
* 2-Amino-5-formylamino-6-(5-phospho-D-ribosylamino)pyrimidin-4(3H)-one <=> 2,5-Diamino-6-(5-phospho-D-ribosylamino)pyrimidin-4(3H)-one. 2-Amino-5-formylamino-6-(5-phospho-D-ribosylamino)pyrimidin-4(3H)-one + H2O <=> 2,5-Diamino-6-(5-phospho-D-ribosylamino)pyrimidin-4(3H)-one + Formate (R09374, EC 3.5.1.102). Catalysed by 2-amino-5-formylamino-6-ribosylaminopyrimidin-4(3H)-one 5'-monophosphate deformylase: MMP1705.
* GTP <=> 7,8-Dihydroneopterin 2',3'-cyclic phosphate. GTP + H2O <=> 7,8-Dihydroneopterin 2',3'-cyclic phosphate + Formate + Diphosphate (R10348, EC 3.5.4.39). Catalysed by GTP cyclohydrolase IV: MMP0034.
* 7,8-Dihydroneopterin 2',3'-cyclic phosphate <=> Dihydroneopterin phosphate. 7,8-Dihydroneopterin 2',3'-cyclic phosphate + H2O <=> Dihydroneopterin phosphate (R10344, EC 3.1.4.56). Catalysed by 7,8-dihydroneopterin 2',3'-cyclic phosphate phosphodiesterase: MMP0230.
* 7,8-Dihydroneopterin 2',3'-cyclic phosphate <=> 7,8-Dihydroneopterin 2'-phosphate. 7,8-Dihydroneopterin 2',3'-cyclic phosphate + H2O <=> 7,8-Dihydroneopterin 2'-phosphate (R10345, EC 3.1.4.56). Catalysed by 7,8-dihydroneopterin 2',3'-cyclic phosphate phosphodiesterase: MMP0230.
* GTP <=> dGTP. GTP + Formate <=> dGTP + CO2 + H2O (R11633, EC 1.1.98.6). Catalysed by ribonucleoside-triphosphate reductase (formate): nrdD (MMP0227).
* AMP <=> Adenine. AMP + Diphosphate <=> Adenine + 5-Phospho-alpha-D-ribose 1-diphosphate (R00190, EC 2.4.2.7). Catalysed by adenine phosphoribosyltransferase: hpt (MMP0145), apt (MMP0660).
* ATP <=> 3',5'-Cyclic AMP. ATP <=> 3',5'-Cyclic AMP + Diphosphate (R00089, EC 4.6.1.1). Catalysed by adenylate cyclase, class 2: MMP1064.
* dATP <=> dADP. dATP + Pyruvate <=> dADP + Phosphoenolpyruvate (R01138, EC 2.7.1.40). Catalysed by pyruvate kinase: MMP1605.
* dADP <=> dAMP. ATP + dAMP <=> ADP + dADP (R01547, EC 2.7.4.3). Catalysed by adenylate kinase: adkA; adenylate kinase: MMP1534.
* dAMP <=> Deoxyadenosine. dAMP + H2O <=> Deoxyadenosine + Orthophosphate (R02088, EC 3.1.3.5). Catalysed by 5'/3'-nucleotidase: surE.
* ATP <=> dATP. ATP + Formate <=> dATP + CO2 + H2O (R11634, EC 1.1.98.6). Catalysed by ribonucleoside-triphosphate reductase (formate): nrdD.
* 1-(5'-Phosphoribosyl)-5-amino-4-imidazolecarboxamide <=> 5-Amino-4-imidazolecarboxyamide. 1-(5'-Phosphoribosyl)-5-amino-4-imidazolecarboxamide + Diphosphate <=> 5-Amino-4-imidazolecarboxyamide + 5-Phospho-alpha-D-ribose 1-diphosphate (R04378, EC 2.4.2.7). Catalysed by adenine phosphoribosyltransferase: hpt, apt.
* IMP <=> Inosine. ATP + Inosine <=> ADP + IMP (R01131, EC 2.7.1.73). Catalysed by nucleoside kinase: MMP0418.
* 2-Oxobutanoate <=> Propanoyl-CoA. 2 Oxidized ferredoxin + 2-Oxobutanoate + CoA <=> 2 Reduced ferredoxin + Propanoyl-CoA + CO2 + 2 H+ (R01199, EC 1.2.7.1). Catalysed by pyruvate ferredoxin oxidoreductase alpha subunit: porA; pyruvate ferredoxin oxidoreductase beta subunit: porB; pyruvate ferredoxin oxidoreductase delta subunit: porD; pyruvate ferredoxin oxidoreductase gamma subunit: porC.
* (S)-3-Methyl-2-oxopentanoic acid <=> (S)-2-Methylbutanoyl-CoA. (S)-3-Methyl-2-oxopentanoic acid + CoA + 2 Oxidized ferredoxin <=> (S)-2-Methylbutanoyl-CoA + CO2 + 2 Reduced ferredoxin + H+ (R08567, EC 1.2.7.7). Catalysed by 2-oxoisovalerate ferredoxin oxidoreductase alpha subunit: vorB (MMP1272); 2-oxoisovalerate ferredoxin oxidoreductase beta subunit: vorA (MMP1271); 2-oxoisovalerate ferredoxin oxidoreductase delta subunit: vorC (MMP1273).
* D-Fructose 1-phosphate <=> Glycerone phosphate. D-Fructose 1-phosphate <=> Glycerone phosphate + D-Glyceraldehyde (R02568, EC 4.1.2.13). Catalysed by fructose 1,6-bisphosphate aldolase/phosphatase: MMP0317; fructose-bisphosphate aldolase / 6-deoxy-5-ketofructose 1-phosphate synthase: MMP0293; fructose-bisphosphate aldolase / 2-amino-3,7-dideoxy-D-threo-hept-6-ulosonate synthase: MMP0686.
* D-Fructose 1-phosphate <=> 6-Deoxy-5-ketofructose 1-phosphate. Methylglyoxal + D-Fructose 1-phosphate <=> D-Glyceraldehyde + 6-Deoxy-5-ketofructose 1-phosphate (R10050, EC 2.2.1.11). Catalysed by fructose-bisphosphate aldolase / 6-deoxy-5-ketofructose 1-phosphate synthase: MMP0293.
* beta-D-Glucose <=> beta-D-Glucose 6-phosphate. beta-D-Glucose + ADP <=> beta-D-Glucose 6-phosphate + AMP (R09086, EC 2.7.1.147). Catalysed by ADP-dependent phosphofructokinase/glucokinase: pfkC.
* CMP <=> Cytidine. CMP + H2O <=> Cytidine + Orthophosphate (R00511, EC 3.1.3.5). Catalysed by 5'/3'-nucleotidase: surE.
* Uracil <=> Cytosine. Cytosine + H2O <=> Uracil + Ammonia (R00974, EC 3.5.4.1). Catalysed by cytosine/creatinine deaminase: MMP0869.
* CMP <=> Cytidine. ATP + Cytidine <=> ADP + CMP (R00513, EC 2.7.1.213). Catalysed by nucleoside kinase: MMP0418.
* CDP <=> CMP. ATP + CMP <=> ADP + CDP (R00512, EC 2.7.4.25). Catalysed by CMP/dCMP kinase: cmk (MMP0626).
* dUDP <=> dUMP. ATP + dUMP <=> ADP + dUDP (R02098, EC 2.7.4.9). Catalysed by dTMP kinase: tmk.
* dUTP <=> UTP. UTP + Formate <=> dUTP + CO2 + H2O (R11635, EC 1.1.98.6). Catalysed by ribonucleoside-triphosphate reductase (formate): nrdD.
* dCTP <=> dUMP. dCTP + 2 H2O <=> dUMP + Diphosphate + Ammonia (R07307, EC 3.5.4.30). Catalysed by dCTP deaminase (dUMP-forming): dcd (MMP1426).
* CTP <=> dCTP. CTP + Formate <=> dCTP + CO2 + H2O (R11636, EC 1.1.98.6). Catalysed by ribonucleoside-triphosphate reductase (formate): nrdD.
* L-Lysine <=> (3S)-3,6-Diaminohexanoate (R00461, EC 5.4.3.2). Catalysed by lysine 2,3-aminomutase: kamA (MMP0861).
* L-Serine <=> D-Serine (R00589, EC 5.1.1.10). Catalysed by amino-acid racemase: MMP0739.
* Uroporphyrinogen I <=> Coproporphyrinogen I. Uroporphyrinogen I <=> Coproporphyrinogen I + 4 CO2 (R04972, EC 4.1.1.37). Catalysed by uroporphyrinogen decarboxylase: mtaA.
* UMP <=> Uridine. UMP + H2O <=> Uridine + Orthophosphate (R00963, EC 3.1.3.5). Catalysed by 5'/3'-nucleotidase: surE.
* UMP <=> Uracil. UMP + Diphosphate <=> Uracil + 5-Phospho-alpha-D-ribose 1-diphosphate (R00966, EC 2.4.2.9). Catalysed by uracil phosphoribosyltransferase: MMP0680.
* Riboflavin <=> FMN. CTP + Riboflavin <=> CDP + FMN (R08574, EC 2.7.1.161). Catalysed by riboflavin kinase, archaea type: MMP0184.
* Thiamin diphosphate <=> Thiamin triphosphate. Thiamin diphosphate + ADP <=> Thiamin triphosphate + AMP (R11319, EC 2.7.4.3). Catalysed by adenylate kinase: adkA.
* L-Aspartate 4-semialdehyde <=> L-Homocysteine. Hydrogen sulfide + L-Aspartate 4-semialdehyde + 2 Reduced ferredoxin + 2 H+ <=> L-Homocysteine + H2O + 2 Oxidized ferredoxin (R12505, EC 2.8.1.16). Catalysed by L-aspartate semialdehyde sulfurtransferase: MMP1359; L-aspartate semialdehyde sulfurtransferase ferredoxin: MMP1358.
* Nicotinate D-ribonucleotide <=> Nicotinate D-ribonucleoside. Nicotinate D-ribonucleotide + H2O <=> Nicotinate D-ribonucleoside + Orthophosphate (R03346, EC 3.1.3.5). Catalysed by 5'/3'-nucleotidase: surE.
* NAD+ <=> NADP+. ATP + NAD+ <=> ADP + NADP+ (R00104, EC 2.7.1.23). Catalysed by NAD+ kinase: MMP1489.
* dGDP <=> dGTP. dGTP + Pyruvate <=> dGDP + Phosphoenolpyruvate (R01858, EC 2.7.1.40). Catalysed by pyruvate kinase: MMP1605.
* dCDP <=> dCMP. ATP + dCMP <=> ADP + dCDP (R01665, EC 2.7.4.25). Catalysed by CMP/dCMP kinase: cmk.
* 4-Methyl-2-oxopentanoate <=> 3-Methylbutanoyl-CoA. 4-Methyl-2-oxopentanoate + CoA + 2 Oxidized ferredoxin <=> 3-Methylbutanoyl-CoA + CO2 + 2 Reduced ferredoxin + H+ (R08566, EC 1.2.7.7). Catalysed by 2-oxoisovalerate ferredoxin oxidoreductase alpha subunit: vorB; 2-oxoisovalerate ferredoxin oxidoreductase beta subunit: vorA; 2-oxoisovalerate ferredoxin oxidoreductase delta subunit: vorC.
* L-Alanine <=> Pyruvate. L-Alanine + NAD+ + H2O <=> Pyruvate + Ammonia + NADH + H+ (R00396, EC 1.4.1.1). Catalysed by alanine dehydrogenase: ald (MMP1513).
* L-Alanine <=> D-Alanine (R00401, EC 5.1.1.1). Catalysed by alanine racemase: alr (MMP1512).
* Formylmethanofuran <=> Formate. Formylmethanofuran + H2O <=> Formate + Methanofuran (R08060, EC 1.2.7.12). Catalysed by formylmethanofuran dehydrogenase subunit A: fmdA, fwdA; formylmethanofuran dehydrogenase subunit B: fmdB, fwdB; formylmethanofuran dehydrogenase subunit C: fmdC, fwdC; formylmethanofuran dehydrogenase subunit D: fwdD; 4Fe-4S ferredoxin: fwdH; 4Fe-4S ferredoxin: fwdF; 4Fe-4S ferredoxin: fwdG; formylmethanofuran dehydrogenase subunit E: fmdE, MMP0965.
* Formate <=> CO2. Formate + Coenzyme F420 <=> CO2 + Reduced coenzyme F420 (R10797, EC 1.17.98.3). Catalysed by formate dehydrogenase (coenzyme F420) beta subunit: fdhB; formate dehydrogenase (coenzyme F420) alpha subunit: fdhA.
* Links Coenzyme M + 5-Methyl-H4SPT and 2-(Methylthio)ethanesulfonate + Tetrahydrosarcinapterin. 5-Methyl-H4SPT + Coenzyme M + 2 Sodium cation(side 1) <=> Tetrahydrosarcinapterin + 2-(Methylthio)ethanesulfonate + 2 Sodium cation(side 2) (R12291, EC 7.2.1.4). Catalysed by tetrahydromethanopterin S-methyltransferase subunit A: mtrA, or900; tetrahydromethanopterin S-methyltransferase subunit B: mtrB; tetrahydromethanopterin S-methyltransferase subunit C: mtrC; tetrahydromethanopterin S-methyltransferase subunit D: mtrD; tetrahydromethanopterin S-methyltransferase subunit E: mtrE; tetrahydromethanopterin S-methyltransferase subunit G: mtrG; tetrahydromethanopterin S-methyltransferase subunit H: mtrH.
* L-Arginine <=> D-Arginine (R00567, EC 5.1.1.10). Catalysed by amino-acid racemase: MMP0739.
* Indole <=> L-Tryptophan. L-Serine + Indole <=> L-Tryptophan + H2O (R00674, EC 4.2.1.20). Catalysed by tryptophan synthase alpha chain: trpA; tryptophan synthase beta chain: trpB.
* Thymidine <=> dTMP. dTMP + H2O <=> Thymidine + Orthophosphate (R01569, EC 3.1.3.5). Catalysed by 5'/3'-nucleotidase: surE.
* Coenzyme F420 <=> Coenzyme F420-3. ATP + Coenzyme F420 + L-Glutamate <=> ADP + Coenzyme F420-3 + Orthophosphate (R09401, EC 6.3.2.32). Catalysed by gamma-F420-2:alpha-L-glutamate ligase: cofF (MMP0170).
* 7,8-Diaminononanoate <=> 8-Amino-7-(carboxyamino)nonanoate. 7,8-Diaminononanoate + CO2 <=> 8-Amino-7-(carboxyamino)nonanoate (R12933, EC 6.3.3.3). Catalysed by dethiobiotin synthetase: bioD.
* Biotin <=> Biotinyl-5'-AMP. ATP + Biotin <=> Diphosphate + Biotinyl-5'-AMP (R01074, EC 6.3.4.15). Catalysed by BirA family transcriptional regulator, biotin operon repressor / biotin---[acetyl-CoA-carboxylase] ligase: birA (MMP0119).
* Biotinyl-5'-AMP <=> Holo-[carboxylase]. Biotinyl-5'-AMP + Apo-[carboxylase] <=> AMP + Holo-[carboxylase] (R05145, EC 6.3.4.15). Catalysed by BirA family transcriptional regulator, biotin operon repressor / biotin---[acetyl-CoA-carboxylase] ligase: birA.
* HCO3- <=> CO2. HCO3- + H+ <=> CO2 + H2O (R10092, EC 4.2.1.1). Catalysed by carbonic anhydrase: MMP1299.
* Starch <=> Dextrin. Starch <=> Dextrin + Maltose (R02112, EC 3.2.1.1). Catalysed by alpha-amylase: MMP1291.
* Maltodextrin <=> Maltose. Maltodextrin + H2O <=> Maltose (R11262, EC 3.2.1.1). Catalysed by alpha-amylase: MMP1291.
* S-Adenosyl-L-homocysteine <=> S-Inosyl-L-homocysteine. S-Adenosyl-L-homocysteine + H2O <=> S-Inosyl-L-homocysteine + Ammonia (R00193, EC 3.5.4.28). Catalysed by 5-methylthioadenosine/S-adenosylhomocysteine deaminase: MMP0378, trzA.
* S-Inosyl-L-homocysteine <=> L-Homocysteine. S-Inosyl-L-homocysteine + H2O <=> Inosine + L-Homocysteine (R12588, EC 3.13.1.9). Catalysed by S-inosyl-L-homocysteine hydrolase: ahcY (MMP0920).
* Reduced FMN <=> Prenylated FMNH2. Dimethylallyl phosphate + Reduced FMN <=> Prenylated FMNH2 + Orthophosphate (R11225, EC 2.5.1.129). Catalysed by flavin prenyltransferase: MMP1552.
* Molybdoenzyme molybdenum cofactor <=> Guanylyl molybdenum cofactor. Molybdoenzyme molybdenum cofactor + GTP <=> Guanylyl molybdenum cofactor + Diphosphate (R11581, EC 2.7.7.77). Catalysed by molybdenum cofactor guanylyltransferase: mobA (MMP0573).
* Propanoate <=> Propanoyl-CoA. ATP + Propanoate + CoA <=> ADP + Orthophosphate + Propanoyl-CoA (R00920, EC 6.2.1.13). Catalysed by acetate---CoA ligase (ADP-forming): acd.
* Propanoate <=> Propanoyl-CoA. ATP + Propanoate + CoA <=> AMP + Diphosphate + Propanoyl-CoA (R00925, EC 6.2.1.1). Catalysed by acetyl-CoA synthetase: acsA, MMP1274.
* 3,4-Dihydroxymandelaldehyde <=> 3,4-Dihydroxyphenylethyleneglycol. 3,4-Dihydroxyphenylethyleneglycol + NAD+ <=> 3,4-Dihydroxymandelaldehyde + NADH + H+ (R04880, EC 1.1.1.1). Catalysed by alcohol dehydrogenase: MMP0802.
* Creatinine <=> N-Methylhydantoin. Creatinine + H2O <=> N-Methylhydantoin + Ammonia (R02922, EC 3.5.4.21). Catalysed by cytosine/creatinine deaminase: MMP0869.
* D-Glucose 6-phosphate <=> D-Fructose 6-phosphate (R00771, EC 5.3.1.9). Catalysed by glucose-6-phosphate isomerase: MMP1295.
* L-Fuculose 1-phosphate <=> Glycerone phosphate. L-Fuculose 1-phosphate <=> Glycerone phosphate + (S)-Lactaldehyde (R02262, EC 4.1.2.17). Catalysed by L-fuculose-phosphate aldolase: fucA.
* L-Asparagine <=> L-Aspartate. ATP + L-Aspartate + L-Glutamine + H2O <=> AMP + Diphosphate + L-Asparagine + L-Glutamate (R00578, EC 6.3.5.4). Catalysed by asparagine synthase (glutamine-hydrolysing): asnB (MMP0918).
* ITP <=> IDP. ITP + H2O <=> IDP + Orthophosphate (R00719, EC 3.6.1.73). Catalysed by inosine/xanthosine triphosphatase: MMP0390.
* ITP <=> IMP. ITP + H2O <=> IMP + Diphosphate (R00720, EC 3.6.1.66). Catalysed by XTP/dITP diphosphohydrolase: MMP0214.
* ITP <=> IDP. ATP + IDP <=> ADP + ITP (R00722, EC 2.7.4.6). Catalysed by nucleoside-diphosphate kinase: ndk.
* Ethanol <=> Acetaldehyde. Ethanol + NAD+ <=> Acetaldehyde + NADH + H+ (R00754, EC 1.1.1.1). Catalysed by alcohol dehydrogenase: MMP0802.
* 5-Methylcytosine <=> Thymine. 5-Methylcytosine + H2O <=> Thymine + Ammonia (R01411, EC 3.5.4.1). Catalysed by cytosine/creatinine deaminase: MMP0869.
* Deoxycytidine <=> dCMP. dCMP + H2O <=> Deoxycytidine + Orthophosphate (R01664, EC 3.1.3.5). Catalysed by 5'/3'-nucleotidase: surE.
* (S)-Lactaldehyde <=> (S)-Lactate. (S)-Lactaldehyde + NAD+ + H2O <=> (S)-Lactate + NADH + H+ (R01446, EC 1.2.1.22). Catalysed by lactaldehyde dehydrogenase: gapN (MMP1487).
* Nicotinamide-beta-riboside <=> Nicotinamide D-ribonucleotide. Nicotinamide D-ribonucleotide + H2O <=> Nicotinamide-beta-riboside + Orthophosphate (R02323, EC 3.1.3.5). Catalysed by 5'/3'-nucleotidase: surE.
* Nicotinamide D-ribonucleotide <=> NAD+. ATP + Nicotinamide D-ribonucleotide <=> Diphosphate + NAD+ (R00137, EC 2.7.7.1). Catalysed by nicotinamide-nucleotide adenylyltransferase: MMP1578.
* Deoxyuridine <=> dUMP. dUMP + H2O <=> Deoxyuridine + Orthophosphate (R02102, EC 3.1.3.5). Catalysed by 5'/3'-nucleotidase: surE.
* beta-D-Fructose 6-phosphate <=> alpha-D-Glucose 6-phosphate. alpha-D-Glucose 6-phosphate <=> beta-D-Fructose 6-phosphate (R02740, EC 5.3.1.9). Catalysed by glucose-6-phosphate isomerase: MMP1295.
* XTP <=> Xanthosine 5'-phosphate. XTP + H2O <=> Xanthosine 5'-phosphate + Diphosphate (R02720, EC 3.6.1.66). Catalysed by XTP/dITP diphosphohydrolase: MMP0214.
* Reduced coenzyme F420 <=> Coenzyme F420. Coenzyme F420 + Hydrogen <=> Reduced coenzyme F420 (R03025, EC 1.12.98.1). Catalysed by coenzyme F420 hydrogenase subunit alpha: frcA (MMP0820), fruA (MMP1382); coenzyme F420 hydrogenase subunit beta: MMP0083, frcB (MMP0817), fruB (MMP1385); coenzyme F420 hydrogenase subunit delta: frcD (MMP0819), MMP1337, fruD (MMP1383); coenzyme F420 hydrogenase subunit gamma: frcG (MMP0818), fruG (MMP1384).
* 2-Carboxy-2,5-dihydro-5-oxofuran-2-acetate <=> 2-Oxo-2,3-dihydrofuran-5-acetate. 2-Carboxy-2,5-dihydro-5-oxofuran-2-acetate <=> 2-Oxo-2,3-dihydrofuran-5-acetate + CO2 (R03470, EC 4.1.1.44). Catalysed by 4-carboxymuconolactone decarboxylase: MMP0807.
* 3'-AMP <=> Adenosine. 3'-AMP + H2O <=> Adenosine + Orthophosphate (R01562, EC 3.1.3.6). Catalysed by 5'/3'-nucleotidase: surE.
* 3'-UMP <=> Uridine. 3'-UMP + H2O <=> Uridine + Orthophosphate (R01877, EC 3.1.3.6). Catalysed by 5'/3'-nucleotidase: surE.
* Carbamate <=> Carbamoyl phosphate. ATP + Carbamate <=> ADP + Carbamoyl phosphate (R01395, EC 6.3.5.5). Catalysed by carbamoyl-phosphate synthase large subunit: carB; carbamoyl-phosphate synthase small subunit: carA.
* Hydrogen selenide <=> Selenophosphoric acid. ATP + Hydrogen selenide + H2O <=> AMP + Selenophosphoric acid + Orthophosphate (R03595, EC 2.7.9.3). Catalysed by selenide, water dikinase: selD (MMP0904).
* Selenophosphoric acid <=> L-Selenocysteinyl-tRNA(Sec). L-Seryl-tRNA(Sec) + Selenophosphoric acid <=> L-Selenocysteinyl-tRNA(Sec) + Orthophosphate (R08219, EC 2.9.1.1). Catalysed by L-seryl-tRNA(Ser) seleniumtransferase: MMP0002.
* Selenophosphoric acid <=> L-Selenocysteinyl-tRNA(Sec). O-Phosphoseryl-tRNA(Sec) + Selenophosphoric acid + H2O <=> L-Selenocysteinyl-tRNA(Sec) + 2 Orthophosphate (R08224, EC 2.9.1.2). Catalysed by O-phospho-L-seryl-tRNASec:L-selenocysteinyl-tRNA synthase: MMP0595.
* Glutaminyl-tRNA <=> L-Glutamyl-tRNA(Gln). Glutaminyl-tRNA + L-Glutamate + Orthophosphate + ADP <=> L-Glutamyl-tRNA(Gln) + L-Glutamine + ATP + H2O (R03905, EC 6.3.5.7). Catalysed by aspartyl-tRNA(Asn)/glutamyl-tRNA(Gln) amidotransferase subunit A: MMP1510; aspartyl-tRNA(Asn)/glutamyl-tRNA(Gln) amidotransferase subunit B: MMP0946; aspartyl-tRNA(Asn)/glutamyl-tRNA(Gln) amidotransferase subunit C: MMP0575; glutamyl-tRNA(Gln) amidotransferase subunit E: MMP1265; glutamyl-tRNA(Gln) amidotransferase subunit D: MMP1266.
* 3'-CMP <=> Cytidine. 3'-CMP + H2O <=> Cytidine + Orthophosphate (R02370, EC 3.1.3.6). Catalysed by 5'/3'-nucleotidase: surE.
* Selenohomocysteine <=> L-Selenomethionine. Selenohomocysteine + 5-Methyltetrahydropteroyltri-L-glutamate <=> L-Selenomethionine + Tetrahydropteroyltri-L-glutamate (R09365, EC 2.1.1.14). Catalysed by 5-methyltetrahydropteroyltriglutamate--homocysteine methyltransferase: metE.
* L-Selenomethionine <=> Selenomethionyl-tRNA(Met). ATP + L-Selenomethionine + tRNA(Met) <=> AMP + Diphosphate + Selenomethionyl-tRNA(Met) (R04773, EC 6.1.1.10). Catalysed by methionyl-tRNA synthetase: metS (MMP0326).
* Guanosine 3'-phosphate <=> Guanosine. Guanosine 3'-phosphate + H2O <=> Guanosine + Orthophosphate (R02148, EC 3.1.3.6). Catalysed by 5'/3'-nucleotidase: surE.
* trans-3-Chloroallyl aldehyde <=> trans-3-Chloro-2-propene-1-ol. trans-3-Chloro-2-propene-1-ol + NAD+ <=> trans-3-Chloroallyl aldehyde + NADH + H+ (R05233, EC 1.1.1.1). Catalysed by alcohol dehydrogenase: MMP0802.
* cis-3-Chloroallyl aldehyde <=> cis-3-Chloro-2-propene-1-ol. cis-3-Chloro-2-propene-1-ol + NAD+ <=> cis-3-Chloroallyl aldehyde + NADH + H+ (R05234, EC 1.1.1.1). Catalysed by alcohol dehydrogenase: MMP0802.
* Cobalt-precorrin 3 <=> Cobalt-precorrin 4. Cobalt-precorrin 3 + S-Adenosyl-L-methionine <=> Cobalt-precorrin 4 + S-Adenosyl-L-homocysteine (R05809, EC 2.1.1.131). Catalysed by precorrin-3B C17-methyltransferase / cobalt-factor III methyltransferase: cbiH.
* (S)-2-Aminobutanoate <=> 2-Oxobutanoate. (S)-2-Aminobutanoate + 2-Oxoglutarate <=> 2-Oxobutanoate + L-Glutamate (R10991, EC 2.6.1.42). Catalysed by branched-chain amino acid aminotransferase: MMP0132.

Other genes on the map
* atwA (MMP0620): methyl coenzyme M reductase, component A2 [K00400]
* MMP1630: ATP/GTP-binding site motif A (P-loop):ABC transporter:AAA ATPase [K00400]
* atpH (MMP1038): A1A0 ATPase, subunit H [K02107]
* atpA (MMP1044): A1A0 ATPase, subunit A [K02117; EC 7.1.2.2, 7.2.2.1]
* atpB (MMP1045): A1A0 ATPase, subunit B [K02118]
* atpC (MMP1042): A1A0 ATPase, subunit C [K02119]
* atpD (MMP1046): A1A0 ATPase, subunit D [K02120]
* atpE (MMP1041): A1A0 ATPase, subunit IE [K02121]
* atpF (MMP1043): A1A0 ATPase, subunit F [K02122]
* atpI (MMP1039): A1A0 ATPase, subunit I [K02123]
* atpK (MMP1040): A1A0 ATPase, subunit K [K02124]
* mcrC (MMP1557): methyl coenzyme M reductase I, protein C [K03421]
* mcrD (MMP1556): Methyl-coenzyme M reductase I, protein D [K03422]
* MMP1218: ornithine cyclodeaminase [K28013; EC 4.3.1.12]

Modules complete in this genome
* Lysine biosynthesis, DAP aminotransferase pathway, aspartate => lysine (M00527)
* Valine/isoleucine biosynthesis, pyruvate => valine / 2-oxobutanoate => isoleucine (M00019)
* Tryptophan biosynthesis, chorismate => tryptophan (M00023)
* Coenzyme M biosynthesis (M00358)
* Methanogenesis, acetate => methane (M00357)
* C10-C20 isoprenoid biosynthesis, bacteria (M00364)
* C10-C20 isoprenoid biosynthesis, archaea (M00365)
* Ornithine biosynthesis, glutamate => ornithine (M00028)
* Adenine ribonucleotide biosynthesis, IMP => ADP,ATP (M00049)
* De novo pyrimidine biosynthesis, glutamine (+ PRPP) => UMP (M00051)
* Pyrimidine ribonucleotide biosynthesis, UMP => UDP/UTP,CDP/CTP (M00052)
* Polyamine biosynthesis, arginine => agmatine => putrescine => spermidine (M00133)
* Glycolysis, core module involving three-carbon compounds (M00002)
* PRPP biosynthesis, ribose-5P => PRPP (M00005)
* Glycolysis (Embden-Meyerhof pathway), glucose => pyruvate (M00001)
* Pentose phosphate pathway, non-oxidative phase, fructose-6P => ribose-5P (M00007)
* Threonine biosynthesis, aspartate => homoserine => threonine (M00018)
* F420 biosynthesis, archaea (M00378)
* Biotin biosynthesis, pimeloyl-ACP/CoA => biotin (M00123)
* Isoleucine biosynthesis, pyruvate => 2-oxobutanoate (M00535)
* Incomplete reductive citrate cycle, acetyl-CoA => oxoglutarate (M00620)
* Acetyl-CoA pathway, CO2 => acetyl-CoA (M00422)
* 2-Oxocarboxylic acid chain extension, 2-oxoglutarate => 2-oxoadipate => 2-oxopimelate => 2-oxosuberate (M00608)
* Methanogenesis, CO2 => methane (M00567)
* V/A-type ATPase, prokaryotes (M00159)
* Biotin biosynthesis, BioW pathway, pimelate => pimeloyl-CoA => biotin (M00577)
* Pentose phosphate pathway, archaea, fructose-6P => ribose-5P (M00580)
* Leucine biosynthesis, 2-oxoisovalerate => 2-oxoisocaproate (M00432)
* Pyruvate oxidation, pyruvate => acetyl-CoA (M00307)
* Nitrogen fixation, nitrogen => ammonia (M00175)
* C5 isoprenoid biosynthesis, mevalonate pathway, archaea (M00849)
* Arginine biosynthesis, ornithine => arginine (M00844)
* Molybdenum cofactor biosynthesis, GTP => molybdenum cofactor (M00880)
* UDP-GlcNAc biosynthesis, prokaryotes, Fru-6P => UDP-GlcNAc (M00909)
* Pyridoxal phosphate biosynthesis, R5P + glyceraldehyde-3P + glutamine => pyridoxal-P (M00916)
* Thiamine biosynthesis, archaea, AIR (+ NAD+) => TMP/TPP (M00896)
* Thiamine salvage pathway, HMP/HET => TMP (M00899)
* Cobalamin biosynthesis, anaerobic, uroporphyrinogen III => sirohydrochlorin => cobyrinate a,c-diamide (M00924)
* UDP-ManNAcA biosynthesis, UDP-GlcNAc => UDP-ManNAcA (M01014)

Related pathways
* Glycolysis / Gluconeogenesis; Citrate cycle (TCA cycle); Pentose phosphate pathway; Pentose and glucuronate interconversions; Fructose and mannose metabolism; Galactose metabolism; Fatty acid degradation; Oxidative phosphorylation; Arginine biosynthesis; Purine metabolism; Pyrimidine metabolism; Alanine, aspartate and glutamate metabolism; Glycine, serine and threonine metabolism; Monobactam biosynthesis; Cysteine and methionine metabolism; Valine, leucine and isoleucine degradation; Valine, leucine and isoleucine biosynthesis; Lysine biosynthesis; Lysine degradation; Arginine and proline metabolism; Histidine metabolism; Tyrosine metabolism; Phenylalanine metabolism; Benzoate degradation; Tryptophan metabolism; Phenylalanine, tyrosine and tryptophan biosynthesis; Novobiocin biosynthesis; beta-Alanine metabolism; Selenocompound metabolism; D-Amino acid metabolism; Glutathione metabolism; Starch and sucrose metabolism; Amino sugar and nucleotide sugar metabolism; Teichoic acid biosynthesis; Glycerophospholipid metabolism; Pyruvate metabolism; Chloroalkane and chloroalkene degradation; Naphthalene degradation; Glyoxylate and dicarboxylate metabolism; Nitrotoluene degradation; Propanoate metabolism; Butanoate metabolism; C5-Branched dibasic acid metabolism; Methane metabolism; Carbon fixation by Calvin cycle; Other carbon fixation pathways; Thiamine metabolism; Riboflavin metabolism; Vitamin B6 metabolism; Nicotinate and nicotinamide metabolism; Pantothenate and CoA biosynthesis; Biotin metabolism; Lipoic acid metabolism; Folate biosynthesis; Porphyrin metabolism; Terpenoid backbone biosynthesis; Nitrogen metabolism; Sulfur metabolism; Biosynthesis of various plant secondary metabolites
